One subsystem of Pseudomonas_aeruginosa_M37351_SEED_model (liaochen1988/Source_code_for_Pseudomonas_Metabolomics_Paper), a genome-scale metabolic model of Pseudomonas aeruginosa: 7 reactions and 5 genes.
The model file names no subsystems; reactions are grouped by the subsystem or pathway that their identifiers have in BiGG, VMH, KEGG or MetaCyc, so a group may be only a fragment of its pathway.

1. UDP N acetylmuramoyl L alanyl D glutamate L lysine gamma ligase ADP forming, EC 6.3.2.7
   ATP + L-Lysine + UDP-N-acetylmuramoyl-L-alanyl-D-glutamate ⇌ ADP + Phosphate + H+ + UDP-N-acetylmuramoyl-L-alanyl-D-glutamyl-L-lysine  (cytosol_0)
   Genes: fig|287.6623.peg.6205

2. Undecaprenyl-diphosphate phosphohydrolase, EC 3.6.1.27
   H2O + Bactoprenyl diphosphate → Phosphate + 2 H+ + Undecaprenylphosphate  (cytosol_0)
   Genes: fig|287.6623.peg.3064

3. UDPMurAcoyl L Ala D gamma Glu L Lys D Ala D Ala undecaprenyl phosphate phospho N acetylmuramoyl pentapeptide transferase, EC 2.7.8.13
   Undecaprenylphosphate + UDPMurAc(oyl-L-Ala-D-gamma-Glu-L-Lys-D-Ala-D-Ala) ⇌ UMP + MurAc(oyl-L-Ala-D-gamma-Glu-L-Lys-D-Ala-D-Ala)-diphospho- undecaprenol  (cytosol_0)
   Genes: fig|287.6623.peg.1438

4. UDP N acetylmuramoyl L alanyl gamma D glutamyl meso 2 6 diaminopimeloyl D alanyl D alanine undecaprenyl phosphate phospho N acetylmuramoyl pentapeptide transferase, EC 2.7.8.13
   Undecaprenylphosphate + UDP-N-acetylmuramoyl-L-alanyl-D-glutamyl-6-carboxy-L-lysyl-D-alanyl- D-alanine ⇌ UMP + Undecaprenyl-diphospho-N-acetylmuramoyl-L-alanyl-D-glutamyl-meso-2-6-diaminopimeloyl-D-alanyl-D-alanine  (cytosol_0)
   Genes: fig|287.6623.peg.1438

5. UDP N acetyl D glucosamine undecaprenyl diphospho N acetylmuramoyl L alanyl gamma D glutamyl meso 2 6 diaminopimeloyl D alanyl D alanine 4 beta N acetylglucosaminlytransferase, EC 2.4.1.227
   UDP-N-acetylglucosamine + Undecaprenyl-diphospho-N-acetylmuramoyl-L-alanyl-D-glutamyl-meso-2-6-diaminopimeloyl-D-alanyl-D-alanine ⇌ UDP + Undecaprenyl-diphospho-N-acetylmuramoyl--N-acetylglucosamine-L-ala-D-glu-meso-2-6-diaminopimeloyl-D-ala-D-ala  (cytosol_0)
   Genes: fig|287.6623.peg.1441

6. UDP N acetyl D glucosamine N acetyl alpha D muramyloyl L Ala gamma D Glu L Lys D Ala D Ala diphosphoundecaprenol 4 beta N acetylglucosaminlytransferase, EC 2.4.1.227
   UDP-N-acetylglucosamine + MurAc(oyl-L-Ala-D-gamma-Glu-L-Lys-D-Ala-D-Ala)-diphospho- undecaprenol ⇌ UDP + Undecaprenyl-diphospho-N-acetylmuramoyl-(N-acetylglucosamine)-L-alanyl-gamma-D-glutamyl-L-lysyl-D-alanyl-D-alanine  (cytosol_0)
   Genes: fig|287.6623.peg.1441

7. Undecaprenyl diphospho N acetylmuramoyl N acetylglucosamine L alanyl gamma D glutamyl L lysyl D alanyl D alanine ammonia ligase ADP forming, EC 6.3.5.-
   ATP + NH3 + Undecaprenyl-diphospho-N-acetylmuramoyl-(N-acetylglucosamine)-L-alanyl-gamma-D-glutamyl-L-lysyl-D-alanyl-D-alanine → ADP + Phosphate + H+ + Undecaprenyl-diphospho-N-acetylmuramoyl-(N-acetylglucosamine)-L-alanyl-D-isoglutaminyl-L-lysyl-D-alanyl-D-alanine  (cytosol_0)
   Genes: fig|287.6623.peg.6092

Subsystem: Peptidoglycan biosynthesis